Cardiolipin Biosynthesis CL(12:0/15:1(11Z)/15:1(11Z)/28:0) (SMP0006149, PW006947)

Organism: Saccharomyces cerevisiae
Category: Metabolite Pathway / Metabolic

Steps
1. Hydrogen Ion + Glycerone phosphate + NADPH => NADP + Glycerol 3-phosphate
2. (2E)-Hexadecenoyl-CoA + Glycerol 3-phosphate => Coenzyme A + 1-palmitoylglycerol 3-phosphate; catalyst: Glycerol-3-phosphate O-acyltransferase (GPT2, SCT1)
3. Palmityl-CoA + 1-palmitoylglycerol 3-phosphate => Coenzyme A + PA(12:0/15:1(11Z)); catalyst: oleoyl-CoA: lysophosphatidate acyltransferase (LOA1, ALE1, TGL4, SLC1, TGL5)
4. Transport: PA(12:0/15:1(11Z)) [Mitochondrial Outer Membrane] => PA(12:0/15:1(11Z)) [Inner Membrane]; transporter: Ups1/Mdm35p heterodimer (UPS1, MDM35)
5. Transport: PA(12:0/15:1(11Z)) [Endoplasmic Reticulum] => PA(12:0/15:1(11Z)) [Mitochondrial Outer Membrane]; transporter: ERMES COMPLEX (MMM1, MDM12, MDM10, MDM34)
6. Cytidine triphosphate + Hydrogen Ion + PA(12:0/15:1(11Z)) => CDP-DG(12:0/15:1(11Z)) + Pyrophosphate; catalyst: Phosphatidate cytidylyltransferase (CDS1, TAM41); EC 2.7.7.41
7. CDP-DG(12:0/15:1(11Z)) + Glycerol 3-phosphate => Cytidine monophosphate + PGP(16:0/16:0) + Hydrogen Ion; catalyst: CDP-diacylglycerol--glycerol-3-phosphate 3-phosphatidyltransferase (PGS1); EC 2.7.8.5
8. Water + PGP(16:0/16:0) => PG(16:0/16:0) + Phosphate; catalyst: Phosphatidylglycerophosphatase GEP4, mitochondrial (GEP4); EC 3.1.3.27
9. PG(16:0/16:0) + CDP-DG(15:1(11Z)/28:0) => Cytidine monophosphate + Hydrogen Ion + CL(12:0/15:1(11Z)/15:1(11Z)/28:0); catalyst: Cardiolipin synthase (CMP-forming) (CRD1); EC 2.7.8.41
10. CL(12:0/15:1(11Z)/15:1(11Z)/28:0) => CL(12:0/15:1(11Z)/15:1(11Z)/28:0) (the change is not specified)
11. CL(12:0/15:1(11Z)/15:1(11Z)/28:0) => 1-MLCL(0:0/16:0/16:0/16:0); catalyst: lipase Cldp1 (CENPK1137D_3078)
12. 1-MLCL(0:0/16:0/16:0/16:0) => 2-MLCL(16:0/16:0/16:0/0:0)
13. 2-MLCL(16:0/16:0/16:0/0:0) => 2-MLCL(16:0/16:0/16:0/0:0) (the change is not specified)
14. 2-MLCL(16:0/16:0/16:0/0:0) => CL(12:0/15:1(11Z)/15:1(11Z)/28:0); catalyst: transacylase Taz1p (CENPK1137D_1833)

Proteins
Glycerol-3-phosphate O-acyltransferase 2 (GPT2, P36148); Glycerol-3-phosphate O-acyltransferase 1 (SCT1, P32784); acyl-CoA:lyso-phospholipid acyltransferase (ALE1, Q08548); Probable 1-acyl-sn-glycerol-3-phosphate acyltransferase (SLC1, P33333); Lipase 4 (TGL4, P36165); Lysophosphatidic acid:oleoyl-CoA acyltransferase 1 (LOA1, Q06508); Lipase 5 (TGL5, Q12043); CDP-diacylglycerol--glycerol-3-phosphate 3-phosphatidyltransferase (PGS1, P25578); Phosphatidate cytidylyltransferase, mitochondrial (TAM41, P53230); Phosphatidylglycerophosphatase GEP4, mitochondrial (GEP4, P38812); Protein UPS1, mitochondrial (UPS1, Q05776); Mitochondrial distribution and morphology protein 34 (MDM34, P53083); Phosphatidate cytidylyltransferase (CDS1, P38221); Mitochondrial distribution and morphology protein 35 (MDM35, O60200); Maintenance of mitochondrial morphology protein 1 (MMM1, P41800); Mitochondrial distribution and morphology protein 10 (MDM10, P18409); Mitochondrial distribution and morphology protein 12 (MDM12, Q92328); Cardiolipin synthase (CMP-forming) (CRD1, Q07560); lipase Cldp1 (CENPK1137D_3078, N1P9W4); transacylase Taz1p (CENPK1137D_1833, N1NWI7)

Metabolites
(2E)-Hexadecenoyl-CoA; 1-MLCL(0:0/16:0/16:0/16:0); 1-palmitoylglycerol 3-phosphate; 2-MLCL(16:0/16:0/16:0/0:0); CDP-DG(12:0/15:1(11Z)); CDP-DG(15:1(11Z)/28:0); CL(12:0/15:1(11Z)/15:1(11Z)/28:0); Coenzyme A; Cytidine monophosphate; Cytidine triphosphate; Glycerol 3-phosphate; Glycerone phosphate; Hydrogen Ion; NADP; NADPH; PA(12:0/15:1(11Z)); PG(16:0/16:0); PGP(16:0/16:0); Palmityl-CoA; Phosphate; Pyrophosphate; Water

Summary
The biosynthesis of cardiolipin (CL) begins in the endoplasmic reticulum. Glycerone phosphate interacts with an NADPH resulting in the release of NADP and glycerol 3-phosphate. Glycerol 3-phosphate reacts with glycerol-3-phosphate O-acyltransferase resulting in the release of 1-acyl-sn-glycerol 3-phosphate (lysophosphatidic acid or LysoPA). The resulting compound reacts with an acyl-CoA via lysophosphatidate acyltransferase, resulting in the release of a phosphatidic acid (PA or 1,2-diacyl-sn-glycerol 3-phosphate). Phosphatidic acid is transported to the mitochondrial outer membrane. Once in, it gets transported into the mitochondrial inner membrane. The phosphatidic acid reacts with cytidine triphosphate through a phosphatidate cytidyltransferase resulting in the release of a CDP-diacylglycerol (CDP-DG). The resulting compound reacts with a glycerol 3-phosphate through a CDP-diacylglycerol-glycerol-3-phosphate 3-phosphatidyltransferase resulting in the release of cytidine monophosphate and phosphatidylglycerophosphate (PGP). PGP reacts with phosphatidylglycerophosphatase GEP4 resulting in the release of phosphatidylglycerol (PG). PG reacts with a CDP-DG through a cardiolipin synthase resulting in the release of CL and cytidine monophosphate. Cardiolipin remodelling begins with the removal of an acyl chain to form 1-monolysocardiolipin (1-MLCL) via the lipase Cld1p. This is followed by the enzyme Taz1p transferring an acyl chain from a phospholipid (e.g. phosphatidylcholine) to reform cardiolipin.

References
PMID 8196651, PMID 7961476, PMID 15210723, PMID 7476212, PMID 8789261, PMID 9169874, PMID 11544256, PMID 8196765, PMID 24374639, PMID 7608137, PMID 1332308, PMID 8972579, PMID 8203164